Lysine degradation in [Bacillus thuringiensis] serovar konkukian str. 97-27
Subsystem of KBase model GCF_000008505.1, a genome-scale metabolic model of [Bacillus thuringiensis] serovar konkukian str. 97-27. It holds 4 reactions and 7 genes.
The model file names no subsystems; reactions are grouped by the subsystem or pathway that their identifiers have in BiGG, VMH, KEGG or MetaCyc, so a group may be only a fragment of its pathway.

reaction | equation | compartment | EC | gene rule | PMID
rxn00322_c0: L-lysine carboxy-lyase (cadaverine-forming) | L-Lysine + H+ => CO2 + Cadaverine | cytosol | 4.1.1.18 | BT9727_3707 | -
rxn02916_c0: 6-Amino-2-oxohexanoate cyclation | 2-Oxo-6-aminocaproate => H2O + H+ + delta1-Piperideine-2-carboxylate | cytosol | - | - | -
rxn00321_c0: L-Lysine 2,3-aminomutase | L-Lysine <=> L-beta-Lysine | cytosol | 5.4.3.2 | BT9727_2083 | -
rxn00868_c0: Butanoyl-CoA:(acceptor) 2,3-oxidoreductase | NADH + H+ + Crotonyl-CoA => NAD + Butyryl-CoA | cytosol | 1.3.1.44, 1.3.8.1 | BT9727_2857 and BT9727_5026 and BT9727_4717 and BT9727_2128 and BT9727_5025 | -

Genes: BT9727_3707, BT9727_2083, BT9727_2857, BT9727_5026, BT9727_4717, BT9727_2128, BT9727_5025